One subsystem of 484882.0 (lanl/friendlyNets), a genome-scale metabolic model of Falsiroseomonas stagni: 12 reactions and 6 genes.
The model file names no subsystems; reactions are grouped by the subsystem or pathway that their identifiers have in BiGG, VMH, KEGG or MetaCyc, so a group may be only a fragment of its pathway.

1. 1-Deoxy-D-xylulose-5-phosphate isomeroreductase, EC 1.1.1.267
   2-C-methyl-D-erythritol4-phosphate + NADP <-> NADPH + H+ + 1-deoxy-D-xylulose5-phosphate  (cytosol)
   Genes: SFK68447.1

2. CTP: 2-C-Methyl-D-erythritol 4-phosphate cytidylyltransferase, EC 2.7.7.60
   CTP + 2-C-methyl-D-erythritol4-phosphate -> PPi + 4--cytidine5-diphospho-2-C-methyl-D-erythritol  (cytosol)
   Genes: SFK62089.1

3. ATP:4-(Cytidine 5'-diphospho)-2-C-methyl-D-erythritol 2-phosphotransferase, EC 2.7.1.148
   4--cytidine5-diphospho-2-C-methyl-D-erythritol + ATP -> ADP + H+ + 2-phospho-4--cytidine5-diphospho-2-C-methyl-D-erythritol  (cytosol)
   Genes: SFK26248.1

4. 2-Phospho-4-(cytidine 5'-diphospho)-2-C-methyl-D-erythritol CMP-lyase (cyclizing), EC 4.6.1.12
   2-phospho-4--cytidine5-diphospho-2-C-methyl-D-erythritol <-> 2-C-methyl-D-erythritol2-4-cyclodiphosphate + CMP  (cytosol)
   Genes: SFK62089.1

5. (E)-4-hydroxy-3-methylbut-2-en-1-yl-diphosphate:oxidized ferredoxinoxidoreductase (hydrating), EC 1.17.7.1
   2 H+ + 2-C-methyl-D-erythritol2-4-cyclodiphosphate + 2 Reducedferredoxin -> H2O + 1-Hydroxy-2-methyl-2-butenyl 4-diphosphate + 2 Oxidizedferredoxin  (cytosol)

6. 1-hydroxy-2-methyl-2-(E)-butenyl 4-diphosphate reductase (dmpp), EC 1.17.1.2
   1-Hydroxy-2-methyl-2-butenyl 4-diphosphate + NADH + H+ -> DMAPP + H2O + NAD  (cytosol)
   Genes: SFK26645.1

7. Dimethylallyl-diphosphate:isopentenyl-diphosphate, EC 2.5.1.1
   Isopentenyldiphosphate + DMAPP -> PPi + H+ + Geranyldiphosphate  (cytosol)

8. Geranyl-diphosphate:isopentenyl-diphosphate geranyltrans-transferase, EC 2.5.1.10
   Geranyldiphosphate + Isopentenyldiphosphate -> PPi + H+ + Farnesyldiphosphate  (cytosol)
   Genes: SFK90462.1

9. trans,trans-Farnesyl-diphosphate:isopentenyl-diphosphate farnesyltranstransferase, EC 2.5.1.29
   Isopentenyldiphosphate + Farnesyldiphosphate -> Geranylgeranyl diphosphate + PPi + H+  (cytosol)
   Genes: SFK19121.1

10. (2E,6E)-farnesyl-diphosphate:isopentenyl-diphosphate farnesyltranstransferase (adding 4 isopentenyl units), EC 2.5.1.30
   4 Isopentenyldiphosphate + Farnesyldiphosphate -> 4 PPi + 4 H+ + all-trans-Heptaprenyl diphosphate  (cytosol)

11. isopentenyl-diphosphate:NAD(P)+ oxidoreductase, EC 1.17.1.2
   NADPH + H+ + 1-Hydroxy-2-methyl-2-butenyl 4-diphosphate -> H2O + NADP + Isopentenyldiphosphate  (cytosol)
   Genes: SFK26645.1

12. (2E,6E)-farnesyl-diphosphate:isopentenyl-diphosphate cistransferase (adding 8 isopentenyl units), EC 2.5.1.31
   7 Isopentenyldiphosphate + trans,trans,cis-Geranylgeranyl diphosphate -> 7 PPi + 7 H+ + Bactoprenyl diphosphate  (cytosol)

Subsystem: Terpenoid backbone biosynthesis